Glutathione metabolism in Blautia luti
Subsystem of 89014.75 (emmamglass/ProbioticsAndWomensHealth), a genome-scale metabolic model of Blautia luti. It holds 8 reactions and 7 genes.
The model file names no subsystems; reactions are grouped by the subsystem or pathway that their identifiers have in BiGG, VMH, KEGG or MetaCyc, so a group may be only a fragment of its pathway.
The model names genes by KEGG entries, such as hpaz:K756_11830. These are probably homologs, not this organism's own genes.

1. (5-Glutamyl)-peptide:amino-acid 5-glutamyltransferase (rxn11997_c), EC 2.3.2.2
   R-S-Glutathione + H2O ⇌ R-S-Cysteinylglycine + L-Glutamate  (cytosol)
   Genes: hpaz:K756_11830

2. Glutathione Gamma-Glutamylaminopeptidase (rxn33431_c), EC 2.3.2.2, 3.4.19.13
   H2O + GSH ⇌ L-Glutamate + Cys-Gly  (cytosol)
   Genes: hpaz:K756_11830

3. Glutathione:L-Amino-Acid 5-Glutamyltransferase (rxn05952_c), EC 2.3.2.2
   GSH + L-Amino acid ⇌ (5-L-Glutamyl)-L-amino acid + Cys-Gly  (cytosol)
   Genes: hpaz:K756_11830

4. L-cysteinylglycine dipeptidase (rxn32991_c), EC 3.4.11.1, 3.4.11.2, 3.4.11.23
   H2O + Cys-Gly ⇌ Glycine + L-Cysteine  (cytosol)
   Genes: nit:NAL212_2064 or med:MELS_0564 or rum:CK1_07830

5. Cytosol Aminopeptidase (rxn31689_c), EC 3.4.11.1, 3.4.11.2, 3.4.11.23
   H2O + R-S-Cysteinylglycine ⇌ R-S-Alanine + Glycine  (cytosol)
   Genes: nit:NAL212_2064 or med:MELS_0564 or rum:CK1_07830

6. S-adenosylmethioninamine:cadaverine 3-aminopropyltransferase (rxn12049_c), EC 2.5.1.16
   Cadaverine + S-Adenosylmethioninamine ⇌ Aminopropylcadaverine + H+ + 5-Methylthioadenosine  (cytosol)
   Genes: rto:RTO_08380

7. Isocitrate Dehydrogenase (Nadp+) (rxn33806_c), EC 1.1.1.42
   NADP + Isocitrate → NADPH + CO2 + 2-Oxoglutarate  (cytosol)
   Genes: rum:CK1_12380

8. GLUTATHIONE PEROXIDASE 6 (rxn33349_c), EC 1.11.1.9
   H2O2 + 2 GSH → 2 H2O + Oxidized glutathione  (cytosol)
   Genes: pln:Plano_2887

Genes: hpaz:K756_11830, rto:RTO_08380, rum:CK1_12380, nit:NAL212_2064, med:MELS_0564, rum:CK1_07830, pln:Plano_2887